3-chlorotoluene degradation I in Stanieria cyanosphaera
Subsystem of Stanieria-Cyanosphaera (paromita98/RECONSTRUCTION-OF-GENOME-SCALE-METABOLIC-MODEL), a genome-scale metabolic model of Stanieria cyanosphaera. It holds 4 reactions.

- H+ + O2 + NADH + Trichlorobenzene A => NAD + 3,4,6-Trichloro-cis-1,2-dihydroxycyclohexa-3,5-diene in the cytosol. rxn04646 (EC 1.14.12.26), no gene assigned.
- H+ + O2 + NADH + Chlorobenzene => NAD + 3-Chloro-cis-1,2-dihydroxycyclohexa-3,5-diene in the cytosol. rxn04671 (EC 1.14.12.26), no gene assigned.
- H+ + O2 + NADH + 1,3-Dichlorobenzene => NAD + (1R,2S)-3,5-dichlorocyclohexa-3,5-diene-1,2-diol in the cytosol. RXN-9853 (EC 1.14.12.26), no gene assigned.
- H+ + O2 + NADH + o-Dichlorobenzene => NAD + (1R,2S)-3,4-dichlorocyclohexa-3,5-diene-1,2-diol in the cytosol. RXN-9878 (EC 1.14.12.26), no gene assigned.